Pathway: beta-Alanine metabolism - Bacillus thuringiensis MC28
KEGG pathway btm00410
Organism: Bacillus thuringiensis MC28 (Prokaryotes > Bacteria > Bacilli > Bacillus)
Genes are placed on KEGG's reference pathway by orthology. The organism may not use every step.
Class: Metabolism > Metabolism of other amino acids

## Reactions
  Propanoyl-CoA <=> Propenoyl-CoA. Electron-transferring flavoprotein + Propanoyl-CoA <=> Reduced electron-transferring flavoprotein + Propenoyl-CoA (R04432, EC 1.3.8.1). Catalysed by butyryl-CoA dehydrogenase: acdA (MC28_4577).
  3-Oxopropanoate => Acetyl-CoA. 3-Oxopropanoate + CoA + NAD+ <=> Acetyl-CoA + CO2 + NADH + H+ (R00705, EC 1.2.1.18, 1.2.1.27). Catalysed by malonate-semialdehyde dehydrogenase (acetylating) / methylmalonate-semialdehyde dehydrogenase: iolA3 (MC28_G010).
  3-Oxopropanoate => Acetyl-CoA. 3-Oxopropanoate + CoA + NADP+ <=> Acetyl-CoA + CO2 + NADPH + H+ (R00706, EC 1.2.1.18). Catalysed by malonate-semialdehyde dehydrogenase (acetylating) / methylmalonate-semialdehyde dehydrogenase: iolA3.
  beta-Alanine <=> 3-Oxopropanoate. beta-Alanine + 2-Oxoglutarate <=> 3-Oxopropanoate + L-Glutamate (R00908, EC 2.6.1.19). Catalysed by 4-aminobutyrate aminotransferase / (S)-3-amino-2-methylpropionate transaminase / 5-aminovalerate transaminase: MC28_5039, MC28_1646.
  beta-Alanine => Pantothenate. ATP + (R)-Pantoate + beta-Alanine <=> AMP + Diphosphate + Pantothenate (R02473, EC 6.3.2.1). Catalysed by pantoate--beta-alanine ligase: panC (MC28_0774).
  L-Aspartate => beta-Alanine. L-Aspartate <=> beta-Alanine + CO2 (R00489, EC 4.1.1.11). Catalysed by aspartate 1-decarboxylase: panD (MC28_0775).
  3-Aminopropanal => beta-Alanine. 3-Aminopropanal + NAD+ + H2O <=> beta-Alanine + NADH + H+ (R00904, EC 1.2.1.3). Catalysed by aldehyde dehydrogenase (NAD+): MC28_0513, MC28_2020, MC28_2703.
  4-Aminobutyraldehyde => 4-Aminobutanoate. 4-Aminobutyraldehyde + NAD+ + H2O <=> 4-Aminobutanoate + NADH + H+ (R02549, EC 1.2.1.3). Catalysed by aldehyde dehydrogenase (NAD+): MC28_0513, MC28_2020, MC28_2703.
